Phosphatidylethanolamine Biosynthesis PE(14:0/22:5(7Z,10Z,13Z,16Z,19Z)) (SMP0015081, PW015953)

Organism: Homo sapiens
Category: Metabolite Pathway / Metabolic

Summary
Phosphatidylethanolamines (PE) are a class of phospholipids that incorporate a phosphoric acid headgroup into a diacylglycerol backbone. They are the second most abundant phospholipid in eukaryotic cell membranes, and contrary to phosphatidylcholine, it is concentrated with phosphatidylserine in the cell membrane's inner leaflet. In Homo sapiens, there exist two phosphatidylethanolamine biosynthesis pathways. In the visualization, all enzymes that are dark green in colour are membrane-localized. The first pathway synthesizes phosphatidylethanolamine from ethanolamine via the Kennedy pathway. First, the cytosol-localized enzyme choline/ethanolamine kinase catalyzes the conversion of choline into phosphocholine. Second, choline-phosphate cytidylyltransferase, localized to the endoplasmic reticulum membrane, catalyzes the conversion of phosphocholine to CDP-choline. Last, choline/ethanolaminephosphotransferase catalyzes phosphatidylcholine biosynthesis from CDP-choline. It requires either magnesium or manganese ions as cofactors. Phosphatidylethanolamine is also synthesized from phosphatidylserine at the mitochondrial inner membrane by phosphatidylserine decarboxylase. Phosphatidylserine, itself, is synthesized using a base-exchange reaction with phosphatidylcholine. This reaction is catalyzed by phosphatidylserine synthase which is located in the endoplasmic reticulum membrane.

Proteins
Phosphatidylserine synthase 1 (PTDSS1, P48651); Phosphatidylserine decarboxylase proenzyme (PISD, Q9UG56); Ethanolamine-phosphate cytidylyltransferase (PCYT2, Q99447); Choline/ethanolaminephosphotransferase 1 (CEPT1, Q9Y6K0); Choline kinase alpha (CHKA, P35790)

Metabolites
Adenosine diphosphate; Adenosine triphosphate; CDP-Ethanolamine; Carbon dioxide; Choline; Cytidine monophosphate; Cytidine triphosphate; DG(14:0/22:5(7Z,10Z,13Z,16Z,19Z)/0:0); Ethanolamine; Hydrogen Ion; L-Serine; O-Phosphoethanolamine; PC(14:0/22:5(7Z,10Z,13Z,16Z,19Z)); PE(14:0/22:5(7Z,10Z,13Z,16Z,19Z)); PS(14:0/22:5(7Z,10Z,13Z,16Z,19Z)); Pyrophosphate

Reactions and transport
1. Ethanolamine + Adenosine triphosphate => Adenosine diphosphate + Hydrogen Ion + O-Phosphoethanolamine; catalysed by Choline kinase alpha (CHKA); EC 2.7.1.82
2. Cytidine triphosphate + O-Phosphoethanolamine => CDP-Ethanolamine + Pyrophosphate; catalysed by Ethanolamine-phosphate cytidylyltransferase (PCYT2); EC 2.7.7.14
3. CDP-Ethanolamine + DG(14:0/22:5(7Z,10Z,13Z,16Z,19Z)/0:0) => Cytidine monophosphate + PE(14:0/22:5(7Z,10Z,13Z,16Z,19Z)); catalysed by Choline/ethanolaminephosphotransferase 1 (CEPT1)
4. L-Serine + PC(14:0/22:5(7Z,10Z,13Z,16Z,19Z)) => Choline + PS(14:0/22:5(7Z,10Z,13Z,16Z,19Z)); catalysed by Phosphatidylserine synthase 1 (PTDSS1); EC 2.7.8.-
5. PS(14:0/22:5(7Z,10Z,13Z,16Z,19Z)) => PE(14:0/22:5(7Z,10Z,13Z,16Z,19Z)) + Carbon dioxide; catalysed by Phosphatidylserine decarboxylase proenzyme (PISD)

Linked pathways
Phosphatidylcholine Biosynthesis via PC(14:0/22:5(7Z,10Z,13Z,16Z,19Z))

References
PMID 22791820, PMID 10893425, PMID 19915674, PMID 1618328, PMID 16554811, PMID 15489334, PMID 9083101, PMID 14702039